SRR9205683.asm1 (Gibbons-Lab/2021_microbiome_course_data), a genome-scale metabolic model of an organism or community that the file does not name: subsystems with one or two reactions
The model file names no subsystems; reactions are grouped by the subsystem or pathway that their identifiers have in BiGG, VMH, KEGG or MetaCyc, so a group may be only a fragment of its pathway.

- (R)-Propane-1,2-diol → H2O + Propanal in the cytosol. R Propane 1 2 diol dehydratase, no gene assigned.
Subsystem: 1 2 Propanediol Catabolism

- H+ + L-Lactaldehyde + Nicotinamide adenine dinucleotide phosphate - reduced ⇌ 1,3-Propanediol + Nicotinamide adenine dinucleotide phosphate in the cytosol. 1,3-propanediol dehydrogenase, encoded by k141_88_55.
Subsystem: Alternate Carbon

- 2-Dehydropantoate ⇌ 3-Methyl-2-oxobutanoate + Formaldehyde in the cytosol. 2-dehydropantoate formaldehyde-lyase (3-methyl-2-oxobutanoate-forming) (EC 2.1.2.11, 4.1.2.12), encoded by k141_74_1.
- Beta-Alanine + ATP + (R)-Pantoate → AMP + H+ + (R)-Pantothenate + Diphosphate in the cytosol. Pantoate---beta-alanine ligase (EC 6.3.2.1), encoded by k141_67_95.
Subsystem: Pantothenate and CoA biosynthesis

- 2-Oxoglutarate + H+ + Isochorismate ⇌ 2-Succinyl-6-hydroxy-2,4-cyclohexadiene-1-carboxylate + CO2 + Pyruvate in the cytosol. 2 succinyl 6 hydroxy 2 4 cyclohexadiene 1 carboxylate synthase (EC 2.2.1.9, 2.5.1.64, 4.1.1.71, 4.1.3.-, 4.2.99.20), encoded by k141_29_171.
- All-trans-Heptaprenyl diphosphate + Isopentenyl diphosphate → All-trans-Octaprenyl diphosphate + Diphosphate in the cytosol. R05611, encoded by k141_73_9.
Subsystem: Ubiquinone and other terpenoid-quinone biosynthesis

- Coenzyme A + 3-Oxoadipyl-CoA → Acetyl-CoA + Succinyl-CoA in the cytosol. 3-oxoadipyl-CoA thiolase (EC 2.3.1.16, 2.3.1.174), no gene assigned.
- 4-Carboxymuconolactone + H+ → 5-Oxo-4,5-dihydrofuran-2-acetate + CO2 in the cytosol. 4 carboxymuconolactone decarboxylase (EC 4.1.1.44), encoded by k141_36_52.
Subsystem: Benzoate degradation

- Acetoacetyl-CoA + H+ + Nicotinamide adenine dinucleotide phosphate - reduced ⇌ (R)-3-Hydroxybutyryl-CoA + Nicotinamide adenine dinucleotide phosphate in the cytosol. Acetoacetyl CoA reductase (EC 1.1.1.36), encoded by k141_50_9.
Subsystem: PHB byosynthesis

- 2 2-Methylbutanoyl-CoA + O2 → 2 Trans-2-Methylbut-2-enoyl-CoA + 2 H2O in the cytosol. Acyl CoA dehydrogenase  2 methylbutnoyl CoA (EC 1.3.99.2), encoded by k141_90_149.
- Acetyl-CoA + 17 H+ + 6 Malonyl CoA + 12 Nicotinamide adenine dinucleotide phosphate - reduced → 6 CO2 + 7 Coenzyme A + 5 H2O + 12 Nicotinamide adenine dinucleotide phosphate + Tetradecanoate (n-C14:0) in the cytosol. B-ketoacyl synthetase (n-C14:0) (EC 2.3.1.41), encoded by (k141_16_99 and k141_50_9 and k141_57_141 and k141_77_153) or (k141_16_99 and k141_50_9 and k141_57_141 and k141_58_65 and k141_77_153 and k141_88_26).
Subsystem: Lipids

- R Acetoin + Coenzyme A + Nicotinamide adenine dinucleotide → Acetaldehyde + Acetyl-CoA + H+ + Nicotinamide adenine dinucleotide - reduced in the cytosol. Acetoin dehydrogenase, encoded by k141_73_90.
Subsystem: Alternate Carbon, Butanediol Metabolism

- 2-Aminoethylphosphonate + Pyruvate → Phosphonoacetaldehyde + L-Alanine + H+ in the cytosol. 2 aminoethylphosphonate pyruvate transaminase (EC 2.6.1.37), encoded by k141_23_49.
- Phosphonoacetaldehyde + H2O → Acetaldehyde + Phosphate in the cytosol. Phosphonoacetaldehyde hydrolase (EC 3.11.1.1), encoded by k141_23_140 or k141_23_49 or k141_23_50.
Subsystem: aminophosphonate metabolism

- 2-Aminoethylphosphonate + Pyruvate ⇌ L-Alanine + Phosphonoacetaldehyde + H+ in the cytosol. 2 aminoethylphosphonate pyruvate transaminase, encoded by k141_23_49.
- H2O + Phosphonoacetaldehyde → Acetaldehyde + Phosphate in the cytosol. Phosphonoacetaldehyde hydrolase, encoded by k141_23_50.
Subsystem: Phosphonate and phosphinate metabolism

- 5-amino-1-(5-phospho-D-ribosyl)imidazole + H2O → 4-Amino-5-hydroxymethyl-2-methylpyrimidine + Glycolaldehyde + 0.5 O2 + Phosphate in the cytosol. 4 amino 5 hydroxymethyl 2 methylpyrimidine synthetase, encoded by k141_49_13.
- Dethiobiotin + 2 Sulfur → Biotin + Hydrogen sulfide in the cytosol. Biotin synthase (EC 2.8.1.6), encoded by k141_36_33.
Subsystem: Coenzymes and prosthetic groups

- O Acetyl L homoserine + Hydrogen sulfide → Acetate + L-Homocysteine + H+ in the cytosol. O-aceytlhomoserine thiol lyase, encoded by k141_23_11.
Subsystem: Amino acid metabolism: Cysteine and Methionine metabolism

- 5-amino-1-(5-phospho-D-ribosyl)imidazole + ATP + CO2 + H2O → 5-amino-1-(5-phospho-D-ribosyl)imidazole-4-carboxylate + ADP + 2 H+ + Phosphate in the cytosol. Phosphoribosylaminoimidazole carboxylase  ATP dependent, encoded by k141_70_225.
- ATP + Glycine + 5-Phospho-beta-D-ribosylamine ⇌ ADP + N1-(5-Phospho-D-ribosyl)glycinamide + H+ + Phosphate in the cytosol. Phosphoribosylamine---glycine ligase (EC 6.3.4.13), encoded by k141_73_18.
Subsystem: Purine metabolism (De novo)

- 5-amino-1-(5-phospho-D-ribosyl)imidazole + CO2 ⇌ 5-amino-1-(5-phospho-D-ribosyl)imidazole-4-carboxylate + H+ in the cytosol. Phosphoribosylaminoimidazole carboxylase (EC 4.1.1.21), encoded by k141_70_225 or (k141_70_225 and k141_74_6).
Subsystem: IMP Biosynthesis

- D-Glyceraldehyde + H+ + Nicotinamide adenine dinucleotide phosphate - reduced ⇌ Glycerol + Nicotinamide adenine dinucleotide phosphate in the cytosol. Alcohol dehydrogenase  glycerol  NADP (EC 1.1.1.2, 1.1.1.21, 1.1.1.372, 1.1.1.72), encoded by k141_57_97 or k141_85_142 or k141_85_146.
- ATP + Dihydroxyacetone → ADP + Dihydroxyacetone phosphate + H+ in the cytosol. Dihydroxyacetone kinase (EC 2.7.1.29), encoded by k141_24_10 or k141_24_9.
Subsystem: Glycerolipid metabolism

- 2-Demethylmenaquinone 8 + S-Adenosyl-L-methionine + H+ → S-Adenosyl-L-homocysteine + Menaquinol 8 in the cytosol. S-adenosylmethione:2-demthylmenaquinone methyltransferase (menaquinone 8), encoded by k141_58_55.
Subsystem: Ubiquinone Biosynthesis

- Chorismate + Ammonium → Anthranilate + H2O + H+ + Pyruvate in the cytosol. Anthranilate synthase 2 (EC 4.1.3.27), encoded by k141_88_58 or k141_88_59 or (k141_88_58 and k141_88_59).
Subsystem: Phenylalanine, tyrosine and tryptophan biosynthesis

- L-Carnosine + H2O → Beta-Alanine + L-Histidine in the cytosol. Nalpha-(beta-alanyl)-L-histidine hydrolase IR, encoded by k141_35_43.
- Beta-Alanine + Pyruvate ⇌ L-Alanine + Malonate semialdehyde in the cytosol. B alanine pyruvate aminotransferase (EC 2.6.1.18), encoded by k141_36_33.
Subsystem: beta-Alanine metabolism

- L-Arabinose + H+ + Nicotinamide adenine dinucleotide phosphate - reduced → L Arabinitol + Nicotinamide adenine dinucleotide phosphate in the cytosol. Arabinose reductase (EC 1.1.1.2, 1.1.1.21), encoded by k141_85_144 or k141_85_146.
- ATP + D-Ribulose → ADP + H+ + D-Ribulose 5-phosphate in the cytosol. D-ribulokinase (D-ribulose) (EC 2.7.1.16, 2.7.1.47), encoded by k141_29_12.
Subsystem: Pentose and glucuronate interconversions

- L-Aspartate + H+ → L-Alanine + CO2 in the cytosol. Aspartate 4-decarboxylase (EC 4.1.1.12), encoded by k141_20_56.
Subsystem: Alanine, aspartate and glutamate metabolism

- Cellobiose + H2O → 2 D-Glucose in the periplasm. Beta glucosidase  periplasmic, encoded by k141_19_16.
Subsystem: Cell Envelope Biosynthesis, Cellulose Metabolism

- 3-Ureidoisobutyrate + H2O + 2 H+ → L-3-Amino-isobutanoate + CO2 + Ammonium in the cytosol. Beta ureidopropionase, no gene assigned.
Subsystem: Alternate Carbon and Nitrogen source, Nucleotide Metabolism

- 2 Hydrogen peroxide → 2 H2O + O2 in the cytosol. Catalase (EC 1.11.1.21, 1.11.1.6), encoded by k141_29_200.
- 2 H+ + 2 Superoxide anion → Hydrogen peroxide + O2 in the cytosol. Superoxide dismutase (EC 1.15.1.1), encoded by k141_49_18.
Subsystem: ROS Detoxification

- Choline + Flavin adenine dinucleotide oxidized → Betaine aldehyde + Flavin adenine dinucleotide reduced in the cytosol. Choline dehydrogenase  FAD dependent (EC 1.1.99.1), encoded by k141_57_97.
Subsystem: Other function

- 2 Ferricytochrome c C42H52FeN8O6S2 [cytosol] + Reduced pyrroloquinoline-quinone [periplasm] → 2 Ferrocytochrome c C42H53FeN8O6S2 [cytosol] + Pyrroloquinoline-quinone [periplasm]. Cytochrome c reductase  pqq dependent, no gene assigned.
- H2O + Phenethylamine + Pyrroloquinoline-quinone → Ammonium + Phenylacetaldehyde + Reduced pyrroloquinoline-quinone in the periplasm. Phenethylamine pqq  oxidoreductase  deaminating, encoded by k141_74_62.
Subsystem: Aromatic Compounds Degradation, Phenylacetyl CoA Catabolom

- Flavin adenine dinucleotide oxidized + H2O + D-Methionine → 2-keto-4-methylthiobutyrate + Flavin adenine dinucleotide reduced + Ammonium in the cytosol. D Amino acid dehydrogenase  D met, no gene assigned.
Subsystem: Alternate Carbon and Nitrogen source, D Amino acids Metabolism

- Nicotinamide adenine dinucleotide - reduced + Orotate + H+ → (S)-Dihydroorotate + Nicotinamide adenine dinucleotide in the cytosol. Dihydoorotic acid dehydrogenase (EC 1.3.1.14), encoded by k141_49_111.
Subsystem: Pyrimidine Biosynthesis

- 2,5-diketo-D-gluconate + H+ + Nicotinamide adenine dinucleotide phosphate - reduced → 2-Dehydro-D-gluconate + Nicotinamide adenine dinucleotide phosphate in the cytosol. 2 5 diketo D gluconate reductase, encoded by k141_85_144.
Subsystem: Alternate Carbon, Ascorbate and Aldarate Metabolism

- 2,3-diketo-5-methylthio-1-phosphopentane + H2O → 1,2-Dihydroxy-5-(methylthio)pent-1-en-3-one + Phosphate in the cytosol. Enolase-phosphatase E1 (EC 3.1.3.77), no gene assigned.
Subsystem: Methionine Salvage

- Flavin adenine dinucleotide reduced + Menaquinone 8 → Flavin adenine dinucleotide oxidized + Menaquinol 8 in the cytosol. Menaquinone:FAD oxidoreductase, encoded by k141_90_148 or (k141_90_147 and k141_90_148).
Subsystem: Energy Metabolism

- Formate + Nicotinamide adenine dinucleotide → CO2 + Nicotinamide adenine dinucleotide - reduced in the cytosol. Formate dehydrogenase (EC 1.2.1.2), encoded by k141_49_128 or k141_74_103.
Subsystem: Methane metabolism

- Flavin mononucleotide reduced C17H21N4O9P + O2 + Taurine → Aminoacetaldehyde C2H5NO + FMN C17H19N4O9P + H2O + H+ + Sulfite in the cytosol. FMN dependent monooxygenase  taurine, no gene assigned.
Subsystem: Phosphate and sulfur

- 2 Reduced ferredoxin + H+ + Nicotinamide adenine dinucleotide phosphate ⇌ 2 Oxidized ferredoxin + Nicotinamide adenine dinucleotide phosphate - reduced in the cytosol. Ferredoxin---NADP+ reductase (EC 1.18.1.2), encoded by k141_89_70.
- H+ + Nicotinamide adenine dinucleotide phosphate - reduced + 0.5 O2 → H2O + Nicotinamide adenine dinucleotide phosphate in the cytosol. Mehler reaction (EC 1.6.3.2), encoded by k141_58_82.
Subsystem: Photosynthesis

- Farnesyl diphosphate + Isopentenyl diphosphate → Geranylgeranyl diphosphate + Diphosphate in the cytosol. Farnesyltranstransferase (EC 2.5.1.29), encoded by k141_23_96 or k141_62_177 or k141_73_9.
Subsystem: Cholesterol metabolism

- Beta-1,3/1,4-glucan (Barley, n=4, Glc beta1->3,4 Glc) + 3 H2O → 4 D-Glucose in the cytosol. Glucan hydrolysis by beta-1,4- and beta-1,3 glucosidase, encoded by k141_20_44 or k141_85_49.
- Beta-1,3/1,4-glucan (Barley, n=6, Glc beta1->3,4 Glc) + 5 H2O → 6 D-Glucose in the cytosol. Glucan hydrolysis by beta-1,4- and beta-1,3 glucosidase, encoded by k141_20_44 or k141_85_49.
Subsystem: Glucan Metabolism

- 4-Aminobutanoate [cytosol] + L-Glutamate [extracellular space] ⇌ 4-Aminobutanoate [extracellular space] + L-Glutamate [cytosol]. 4-aminobutyrate/glutamate antiport, encoded by k141_62_102.
Subsystem: Putative Transporters

- Glyoxylate + H+ + Nicotinamide adenine dinucleotide - reduced + Ammonium → Glycine + H2O + Nicotinamide adenine dinucleotide in the cytosol. Gylcine dehydrogenase (deamidating), encoded by k141_20_87.
Subsystem: Photorespiration/Glyoxylate Degredation

- (R)-S-Lactoylglutathione ⇌ Reduced glutathione + Methylglyoxal in the cytosol. Glyoxalase I; Ni-dependent (EC 4.4.1.5), encoded by k141_20_112.
Subsystem: Calvin cycle/Pentose phosphate pathway

- 2 Reduced glutathione + Hydrogen peroxide → Oxidized glutathione + 2 H2O in the cytosol. Glutathione peridoxase (EC 1.11.1.9), encoded by k141_16_114 or k141_70_204.
Subsystem: Glutathione metabolism

- H+ + Nicotinamide adenine dinucleotide phosphate - reduced ⇌ Hydrogen + Nicotinamide adenine dinucleotide phosphate in the cytosol. Bidirectional [NiFe] Hydrogenase (EC 1.12.1.3, 1.12.1.5), encoded by k141_49_126 and k141_49_127 and k141_49_128.
Subsystem: Hydrogen production

- 2 H+ + Hydroxylamine + Nicotinamide adenine dinucleotide - reduced ⇌ H2O + Nicotinamide adenine dinucleotide + Ammonium in the cytosol. Hydroxylamine reductase (EC 1.7.1.10, 1.7.99.1), encoded by k141_74_90.
- Nitrate + Reduced thioredoxin → H2O + Nitrite + Oxidized thioredoxin in the cytosol. NTRARz, encoded by k141_16_114.
Subsystem: Nitrite metabolism

- All trans Hexaprenyl diphosphate + Isopentenyl diphosphate → All-trans-Heptaprenyl diphosphate + Diphosphate in the cytosol. Trans-hexaprenyltranstransferase (EC 2.5.1.-), encoded by k141_73_9.
Subsystem: Teichoic acid biosynthesis

- 2-Hydroxyhepta-2-4-dienedioate ⇌ 2-Oxohept-3-ene-1,7-dioate in the cytosol. 2-hydroxyhepta-2,4-diene-1,7-dioate isomerase, encoded by k141_77_59.
- 2-Oxohept-3-ene-1,7-dioate + H2O → 2,4-Dihydroxyhept-2-enedioate in the cytosol. 2-oxo-hept-3-ene-1,7-dioate hydratase (EC 4.2.1.-), no gene assigned.
Subsystem: Tyrosine metabolism

- Mercaptopyruvate + Sulfite → Pyruvate + Thiosulfate in the cytosol. 3-Mercaptopyruvate:Cyanide Sulfurtransferase, no gene assigned.
Subsystem: Sulfite metabolism

- Isocitrate + Nicotinamide adenine dinucleotide ⇌ 2-Oxoglutarate + CO2 + Nicotinamide adenine dinucleotide - reduced in the cytosol. Isocitrate dehydrogenase (NAD) (EC 1.1.1.286, 1.1.1.41), encoded by k141_23_106.
Subsystem: Citrate cycle (TCA cycle)

- Acetyl-CoA + 20 H+ + 7 Malonyl CoA + 14 Nicotinamide adenine dinucleotide phosphate - reduced → 7 CO2 + 8 Coenzyme A + 6 H2O + Hexadecanoate (n-C16:0) + 14 Nicotinamide adenine dinucleotide phosphate in the cytosol. B-ketoacyl synthetase (palmitate, n-C16:0) (EC 2.3.1.41, 2.3.1.85), encoded by (k141_57_141 and k141_77_153) or (k141_16_99 and k141_50_9 and k141_57_141) or (k141_16_99 and k141_50_9 and k141_57_141 and k141_58_65 and k141_77_153 and k141_88_26).
Subsystem: Fatty acid elongation

- H+ [extracellular space] + Potassium [cytosol] → H+ [cytosol] + Potassium [extracellular space]. Potassium transport out via proton antiport, encoded by k141_86_60.
- Zinc [extracellular space] → Zinc [cytosol]. Cation Diffusion Facilitator (Cdf) Tcdb:2.A.4.2.3, encoded by k141_29_193 or k141_57_27.
Subsystem: Channel-type facilitator

- 2-Oxoglutarate + L-Lysine ⇌ L 2 Aminoadipate 6 semialdehyde + L-Glutamate in the cytosol. R00457, no gene assigned.
Subsystem: L-alpha-aminoadipic acid (L-AAA) biosynthesis

- D-Lactate + Menaquinone 6 → Menaquinol 6 + Pyruvate in the cytosol. LDH D1, encoded by k141_62_259.
- 3 H+ [cytosol] + Menaquinone 6 [cytosol] + Nicotinamide adenine dinucleotide phosphate - reduced [cytosol] → 2 H+ [extracellular space] + Menaquinol 6 [cytosol] + Nicotinamide adenine dinucleotide phosphate [cytosol]. NDH 1, encoded by k141_49_127 and k141_86_52 and k141_86_53 and k141_86_55 and k141_86_60 and k141_86_61 and k141_86_62.
Subsystem: Respiratory chain

- H2O + Laminaribiose → 2 D-Glucose in the cytosol. Laminaribiase, encoded by k141_20_44 or k141_85_49.
Subsystem: Laminarine Metabolism

- ATP + (R)-3-Hydroxybutanoate + 2 L-Lysine + 2 Nicotinamide adenine dinucleotide phosphate + 3.5 O2 + Octanoyl-CoA (n-C8:0CoA) + Salicylate + L-Serine → ADP + Carboxymycobactin T (R=8 carbon, final carbon is carboxyl group) + CO2 + Coenzyme A + 5 H2O + 2 H+ + 2 Nicotinamide adenine dinucleotide phosphate - reduced + Phosphate in the cytosol. MCBTS3, encoded by k141_16_99 and k141_88_29.
Subsystem: Membrane Metabolism

- 2-C-methyl-D-erythritol 4-phosphate + CTP + H+ → 4-(cytidine 5'-diphospho)-2-C-methyl-D-erythritol + Diphosphate in the cytosol. 2-C-methyl-D-erythritol 4-phosphate cytidylyltransferase, encoded by k141_41_7.
Subsystem: Cofactor and Prosthetic Group Biosynthesis, Terpenoid backbone biosynthesis

- H2O + 1D-myo-Inositol 1-phosphate → Myo-Inositol + Phosphate in the cytosol. Myo-inositol 1-phosphatase, encoded by k141_70_207.
- Phosphoenolpyruvate + UDP-N-acetyl-D-glucosamine → Phosphate + UDP-N-acetyl-3-O-(1-carboxyvinyl)-D-glucosamine in the cytosol. UDP-N-acetylglucosamine 1-carboxyvinyltransferase, encoded by k141_23_57.
Subsystem: Cell Wall/Membrane/Envelope Metabolism

- 2 H+ + 5,10-Methylenetetrahydrofolate + Nicotinamide adenine dinucleotide phosphate - reduced → 5-Methyltetrahydrofolate + Nicotinamide adenine dinucleotide phosphate in the cytosol. 5, 10 methylenetetrahydrofolate reductase NADPH (EC 1.5.1.20), encoded by k141_29_94 or k141_50_33.
Subsystem: Cofactor biosynthesis: Folate biosynthesis

- H+ + Ammonia ⇌ Ammonium in the cytosol. Ammomnium proton dissociation, spontaneous (no gene).
Subsystem: Other

- Nitrate [extracellular space] ⇌ Nitrate [cytosol]. Nitrate transport, extracellular, no gene assigned.
Subsystem: NO3 transport

- ATP + H2O → ADP + H+ + Phosphate in the cytosol. Nucleoside-triphosphatase (ATP) (EC 3.6.1.15, 3.6.1.3, 3.6.1.5, 3.6.1.8, 3.6.3.1, 3.6.3.10, 3.6.3.11, 3.6.3.12, 3.6.3.14, 3.6.3.15, 3.6.3.16, 3.6.3.17, 3.6.3.18, 3.6.3.19, 3.6.3.2, 3.6.3.20, 3.6.3.21, 3.6.3.22, 3.6.3.23, 3.6.3.24, 3.6.3.25, 3.6.3.26, 3.6.3.27, 3.6.3.28, 3.6.3.29, 3.6.3.3, 3.6.3.30, 3.6.3.31, 3.6.3.32, 3.6.3.33, 3.6.3.34, 3.6.3.35, 3.6.3.36, 3.6.3.37, 3.6.3.38, 3.6.3.39, 3.6.3.4, 3.6.3.40, 3.6.3.41, 3.6.3.42, 3.6.3.43, 3.6.3.44, 3.6.3.46, 3.6.3.47, 3.6.3.48, 3.6.3.49, 3.6.3.5, 3.6.3.50, 3.6.3.51, 3.6.3.52, 3.6.3.53, 3.6.3.54, 3.6.3.6, 3.6.3.7, 3.6.3.8, 3.6.3.9, 3.6.4.1, 3.6.4.10, 3.6.4.11, 3.6.4.12, 3.6.4.13, 3.6.4.2, 3.6.4.3, 3.6.4.4, 3.6.4.5, 3.6.4.6, 3.6.4.7, 3.6.4.8, 3.6.4.9), encoded by k141_29_232 or k141_86_162.
- ATP + H2O → ADP + H+ + Phosphate in the cytosol. ATP maintenance requirement (EC 3.6.1.15, 3.6.1.3, 3.6.1.5), no gene assigned.
Subsystem: Biomass and maintenance functions

- 5-Carboxy-2-oxohept-3-enedioate + H+ → 2-Hydroxyhepta-2-4-dienedioate + CO2 in the cytosol. OPET decarboxylase, encoded by k141_77_59.
Subsystem: Aromatic Acid Breakdown

- H+ + Lipoamide + Pyruvate → S-Acetyldihydrolipoamide + CO2 in the cytosol. Pyruvate dehydrogenase (lipoamide) (EC 1.2.4.1), encoded by k141_20_78.
- S-Acetyldihydrolipoamide + Coenzyme A ⇌ Acetyl-CoA + Dihydrolipoamide in the cytosol. Pyruvate dehydrogenase (dihydrolipoamide) reversible (EC 2.3.1.12, 2.3.1.168), no gene assigned.
Subsystem: Gluconeogenesis

- H2O + O2 + Phenethylamine → Hydrogen peroxide + Ammonium + Phenylacetaldehyde in the cytosol. Phenethylamine oxidase (EC 1.4.3.21, 1.4.3.22, 1.4.3.4, 1.4.3.6), no gene assigned.
Subsystem: Phenylalanine metabolism

- 47 GDP + Polyphosphate 50 → 47 GTP + Inorganic triphosphate in the cytosol. Polyphosphate utilization  GDP dependent, encoded by k141_88_53.
- 47 ATP + Inorganic triphosphate ⇌ 47 ADP + Polyphosphate 50 in the cytosol. Polyphosphate kinase  PolyP synthesis, encoded by k141_88_53.
Subsystem: Inorganic polyphosphates metabolism

- D-4'-Phosphopantothenate + ATP + L-Cysteine → N-((R)-4-Phosphopantothenoyl)-L-cysteine + AMP + H+ + Diphosphate in the cytosol. 4'-Phosphopantothenate:L-cysteine ligase (EC 6.3.2.5), encoded by k141_8_21.
Subsystem: CoA Biosynthesis

- Alpha-D-Ribose 5-phosphate + Uracil → H2O + Pseudouridine 5 phosphate in the cytosol. Pseudouridylate synthase, encoded by k141_62_193 or k141_85_113.
Subsystem: Translation

- 2 Hydrogen peroxide + Pyridoxamine → 2 H2O + Ammonium + 0.5 O2 + Pyridoxal in the cytosol. Pyridoxal oxidase (EC 1.4.3.5), encoded by k141_20_109.
Subsystem: Pyridoxine Metabolism

- H2O + Raffinose → D-Fructose + Melibiose in the cytosol. Raffinose hydrolyzing enzyme (EC 3.2.1.26), encoded by k141_90_125.
Subsystem: Raffinose Metabolism

- H2O + Raffinose → D-Fructose + Melibiose in the periplasm. Raffinose hydrolase (EC 3.2.1.26), encoded by k141_90_125.
Subsystem: Alternate Carbon source

- D-Fructose 6-phosphate + UDPglucose → H+ + Sucrose 6-phosphate + UDP in the cytosol. Sucrose phosphate synthase (EC 2.4.1.14), encoded by k141_80_6.
Subsystem: Glycogen and sucrose metabolism

- Fumarate [extracellular space] + Succinate [cytosol] ⇌ Fumarate [cytosol] + Succinate [extracellular space]. Succinate:fumarate antiporter, encoded by k141_37_106.
Subsystem: FUM transport

- L-Cysteine + 1-deoxy-D-xylulose + L-Tyrosine → 4-Hydroxy-benzyl alcohol + 4-Methyl-5-(2-hydroxyethyl)-thiazole + CO2 + H2O + 2 H+ + Ammonium + Pyruvate in the cytosol. THZSN, encoded by k141_49_10.
Subsystem: Thiamin Biosynthesis

- 2-Oxoglutarate + L-Tryptophan ⇌ L-Glutamate + Indolepyruvate in the cytosol. Tryptophan transaminase (EC 2.6.1.27), encoded by k141_58_76 or k141_62_185 or k141_62_45.
Subsystem: Tryptophan metabolism

- H2O + UDP-N-acetyl-D-glucosamine ⇌ N-Acetyl-D-mannosamine + H+ + UDP in the cytosol. UDP-N-acetyl-D-glucosamine 2-epimerase (Hydrolysis) (EC 3.2.1.183, 5.1.3.14, 5.1.3.7), encoded by k141_60_122 or k141_70_104 or k141_77_85 or k141_77_87 or k141_89_38.
- UDP-N-acetyl-D-glucosamine ⇌ UDP-N-acetyl-D-galactosamine in the cytosol. UDP-N-acetylglucosamine 4-epimerase (EC 5.1.3.2, 5.1.3.7), encoded by k141_0_58 or k141_60_125 or k141_77_87 or k141_88_17.
Subsystem: Aminosugar metabolism